Glycolysis / Gluconeogenesis in an organism or community that the file does not name
Subsystem of 1496.17442.PATRIC.KEGGprot.bhi (csbl/cdifficile_diet_interactions), a genome-scale metabolic model of an organism or community that the file does not name. It holds 28 reactions and 63 genes.
The model file names no subsystems; reactions are grouped by the subsystem or pathway that their identifiers have in BiGG, VMH, KEGG or MetaCyc, so a group may be only a fragment of its pathway.
The model names genes by KEGG entries, such as pdc:CDIF630_03291. These are probably homologs, not this organism's own genes.

reaction | equation | compartment | EC | gene rule | PMID
rxn38034_c: ALCOHOL-DEHYDROG-RXN | Ethanol + NAD <-> NADH + H+ + Acetaldehyde | cytosol | 1.1.1.1, 1.1.1.71 | pdc:CDIF630_03291 or pfu:PF0075 or toc:Toce_0214 or pdc:CDIF630_03250 or cdf:CD630_03340 | -
rxn31362_c: Aldehyde Dehydrogenase, Putative (Aldh) | H2O + NAD + Acetaldehyde <-> NADH + Acetate + 2 H+ | cytosol | 1.2.1.3, 1.2.1.5 | cdc:CD196_2070 | -
rxn31758_c: Acetate--Coa Ligase (Adp-Forming) | ATP + CoA + Acetate <-> Acetyl-CoA + ADP + Phosphate | cytosol | 6.2.1.13 | tgg:A3K92_07265 | -
rxn35453_c: pyruvate synthase | 2 Oxidizedferredoxin + CoA + Pyruvate <-> 2 Reducedferredoxin + CO2 + Acetyl-CoA + H+ | cytosol | 1.2.7.-, 1.2.7.1 | cdf:CD630_21980 or cdf:CD630_01170 or cdf:CD630_01160 or pdc:CDIF630_02670 or pfu:PF1771 or pdc:CDIF630_02431 or cdf:CD630_26820 or pdc:CDIF630_02671 | -
rxn38077_c: DIHYDLIPACETRANS-RXN | Acetyl-CoA + Dihydrolipoamide <-> S-Acetyldihydrolipoamide + CoA | cytosol | 2.3.1.12 | cdf:CD630_00380 | -
rxn38359_c: ATP:alpha-D-glucose 6-phosphotransferase | ALPHA-D-GLUCOSE + ATP <-> 6-O-phosphonato-alpha-D-glucopyranose + ADP + H+ | cytosol | 2.7.1.1, 2.7.1.2 | vil:CFK37_10350 or myl:C3E77_01360 or bce:BC0441 or cdf:CD630_24590 or azr:CJ010_12065 or plw:D5F53_09795 or aqt:FN924_15425 or pnr:AT302_01195 or cfu:CFU_1446 | -
rxn38399_c: RXN-6182 | 6-O-phosphonato-alpha-D-glucopyranose <-> 6-O-phosphonato-beta-D-fructofuranose | cytosol | 5.3.1.9 | cdf:CD630_32850 | -
rxn38004_c: 6-phosphofructokinase | 6-O-phosphonato-beta-D-fructofuranose + ATP <-> 1,6-di-O-phosphonato-beta-D-fructofuranose + ADP + H+ | cytosol | 2.7.1.11 | pdc:CDIF630_03359 or cdf:CD630_31100 or cdf:CD630_33950 | -
rxn38097_c: 1,6-Diphosphofructose aldolase | 1,6-di-O-phosphonato-beta-D-fructofuranose <-> Glycerone-phosphate + Glyceraldehyde3-phosphate | cytosol | 4.1.2.13 | cdc:CD196_2932 or cdc:CD196_0388 | -
rxn33035_c: Triosephosphate Isomerase | Glyceraldehyde3-phosphate <-> Glycerone-phosphate | cytosol | 5.3.1.1 | cdf:CD630_31720 | -
rxn38113_c: 3-phosphoglyceraldehyde dehydrogenase | NAD + Phosphate + Glyceraldehyde3-phosphate <-> 1,3-Bisphospho-D-glycerate + NADH + H+ | cytosol | 1.2.1.12, 1.2.1.59 | pdc:CDIF630_01964 or cdf:CD630_31740 | -
rxn38257_c: 3-PGK | 3-Phosphoglycerate + ATP <-> ADP + 1,3-Bisphospho-D-glycerate | cytosol | 2.7.2.3 | dsd:GD606_04755 or cdf:CD630_31730 | -
rxn00779_c: D-glyceraldehyde 3-phosphate:NADP+ oxidoreductase | H2O + NADP + Glyceraldehyde3-phosphate <-> NADPH + 2 H+ + 3-Phosphoglycerate | cytosol | 1.2.1.9 | cdc:CD196_0524 | -
rxn30665_c: D-fructose 1,6-diphosphatase | H2O + 1,6-di-O-phosphonato-beta-D-fructofuranose <-> Phosphate + 6-O-phosphonato-beta-D-fructofuranose | cytosol | 3.1.3.11 | cdc:CD196_1051 | -
rxn15363_c: Protein-N(pai)-phosphohistidine:sugar N(pai)-phosphotransferase | Protein N-pros-phosphohistidine + ALPHA-D-GLUCOSE <-> Protein histidine + 6-O-phosphonato-alpha-D-glucopyranose | cytosol | 2.7.1.69 | jeh:EJN90_09385 or cdf:CD630_31030 or pdc:CDIF630_03341 or cdf:CD630_25100 or cdc:CD196_2357 | -
rxn06678_c: Protein-N(pai)-phosphohistidine:sugar N(pai)-phosphotransferase | Salicin + Protein N-pros-phosphohistidine <-> Salicin-6P + Protein histidine | cytosol | 2.7.1.69 | cdf:CD630_31030 or kmi:VW41_14950 or pdc:CDIF630_03341 or cdc:CD196_2357 | -
rxn03482_c: Salicin 6-phosphate glucohydrolase | Salicin-6P + H2O <-> Saligenin + beta-D-Glucose 6-phosphate | cytosol | 3.2.1.86 | cdc:CD196_2731 or cdf:CD630_31150 or cdf:CD630_31360 or cdf:CD630_30960 or cdc:CD196_2927 or cdf:CD630_08180 or tsg:HLK68_02250 or cdc:CD196_2871 or cdf:CD630_30950 or ega:AL523_00890 or cdf:CD630_31240 | -
rxn33404_c: Glucokinase | beta-D-Glucose + ATP <-> beta-D-Glucose 6-phosphate + ADP + H+ | cytosol | 2.7.1.1, 2.7.1.2 | vil:CFK37_10350 or myl:C3E77_01360 or bce:BC0441 or cdf:CD630_24590 or azr:CJ010_12065 or plw:D5F53_09795 or aqt:FN924_15425 or pnr:AT302_01195 or cfu:CFU_1446 | -
rxn34220_c: Glucose-6-Phosphate Isomerase | D-glucose-6-phosphate <-> beta-D-Glucose 6-phosphate | cytosol | 5.1.3.15, 5.3.1.9 | cdf:CD630_32850 | -
rxn33486_c: Glucose-6-Phosphate Isomerase | beta-D-Glucose 6-phosphate <-> D-fructose-6-phosphate | cytosol | 5.3.1.9 | cdf:CD630_32850 | -
rxn03481_c: Arbutin 6-phosphate glucohydrolase | Arbutin-6P + H2O <-> Quinol + beta-D-Glucose 6-phosphate | cytosol | 3.2.1.86 | cdc:CD196_2731 or cdf:CD630_31150 or cdf:CD630_31360 or cdf:CD630_30960 or cdc:CD196_2927 or cdf:CD630_08180 or tsg:HLK68_02250 or cdc:CD196_2871 or cdf:CD630_30950 or ega:AL523_00890 or cdf:CD630_31240 | -
rxn06860_c: Protein-N(pai)-phosphohistidine:sugar N(pai)-phosphotransferase | Ursin + Protein N-pros-phosphohistidine <-> Arbutin-6P + Protein histidine | cytosol | 2.7.1.69 | cdf:CD630_31030 or kmi:VW41_14950 or pdc:CDIF630_03341 or cdc:CD196_2357 | -
rxn33867_c: Phosphoglucomutase | Glucose-1-phosphate <-> D-glucose-6-phosphate | cytosol | 5.4.2.2, 5.4.2.5 | salx:SALLE_v1c03860 or cdf:CD630_15770 or cdf:CD630_27800 | -
rxn31329_c: Enzyme N6-(Dihydrolipoyl)Lysine:Nad+ Oxidoreductase; Dihydrolipoyl Dehydrogenase | Dihydrolipoamide-E + NAD <-> Enzyme N6-(lipoyl)lysine + NADH + H+ | cytosol | 1.8.1.4 | cdc:CD196_0040 or cdc:CD196_0669 | -
rxn34185_c: Aldose 1-epimerase | D-Glucose <-> beta-D-Glucose | cytosol | 5.1.3.3 | synp:Syn7502_02178 | -
rxn37953_c: 14-3-2-protein | 2-Phospho-D-glycerate <-> H2O + Phosphoenolpyruvate | cytosol | 4.2.1.11 | cdf:CD630_31700 | -
rxn00305_c: Gtp:Oxaloacetate Carboxy-Lyase (Adding Gtp;Phosphoenolpyruvate-Forming) | Oxaloacetate + GTP <-> CO2 + GDP + Phosphoenolpyruvate | cytosol | 4.1.1.32 | tbm:BK010_04020 | -
rxn00519_c: Itp:Oxaloacetate Carboxy-Lyase (Adding Itp; Phosphoenolpyruvate-Forming) | Oxaloacetate + ITP -> CO2 + Phosphoenolpyruvate + IDP | cytosol | 4.1.1.32 | tbm:BK010_04020 | -